Polycyclic aromatic hydrocarbon degradation in an organism or community that the file does not name
Subsystem of FNEB7-bin-4 (celawson87/reverseEcology), a genome-scale metabolic model of an organism or community that the file does not name. It holds 3 reactions and 4 genes.
The model file names no subsystems; reactions are grouped by the subsystem or pathway that their identifiers have in BiGG, VMH, KEGG or MetaCyc, so a group may be only a fragment of its pathway.

- H2O + NAD + 1-Hydroxy-2-naphthaldehyde <-> NADH + 2 H+ + 1-Hydroxy-2-naphthoate in the cytosol. rxn03921 (EC 1.2.1.-), encoded by FNEB7-bin-4_CDS_4253.
- NADH + O2 + 2 H+ + 1-Hydroxy-2-naphthoate -> H2O + NAD + CO2 + 1,2-Naphthalenediol in the cytosol. 1 hydroxy 2 naphthoate NADH oxygen oxidoreductase 2 hydroxylating decarboxylating (EC 1.14.13.1, 1.14.13.135), encoded by FNEB7-bin-4_CDS_3991 or FNEB7-bin-4_CDS_3135 or FNEB7-bin-4_CDS_3128.
- H2O + NAD + o-Formylbenzoic acid <-> NADH + 2 H+ + Phthalate in the cytosol. 2 formylbenzoate NAD oxidoreductase (EC 1.2.1.78), encoded by FNEB7-bin-4_CDS_4253.